Cardiolipin Biosynthesis CL(16:1(9Z)/20:3(11Z,14Z,17Z)/20:5(5Z,8Z,11Z,14Z,17Z)/22:5(4Z,7Z,10Z,13Z,16Z)) (SMP0210927)

Organism: Homo sapiens
Category: Metabolic

Description:
Cardiolipin (CL) is an important component of the inner mitochondrial membrane where it constitutes about 20% of the total lipid composition. It is essential for the optimal function of numerous enzymes that are involved in mitochondrial energy metabolism (Wikipedia). Cardiolipin biosynthesis occurs mainly in the mitochondria, but there also exists an alternative synthesis route for CDP-diacylglycerol that takes place in the endoplasmic reticulum. This second route may supplement this pathway. All membrane-localized enzymes are coloured dark green in the image. First, dihydroxyacetone phosphate (or glycerone phosphate) from glycolysis is used by the cytosolic enzyme glycerol-3-phosphate dehydrogenase [NAD(+)] to synthesize sn-glycerol 3-phosphate. Second, the mitochondrial outer membrane enzyme glycerol-3-phosphate acyltransferase esterifies an acyl-group to the sn-1 position of sn-glycerol 3-phosphate to form 1-acyl-sn-glycerol 3-phosphate (lysophosphatidic acid or LPA). Third, the enzyme 1-acyl-sn-glycerol-3-phosphate acyltransferase converts LPA into phosphatidic acid (PA or 1,2-diacyl-sn-glycerol 3-phosphate) by esterifying an acyl-group to the sn-2 position of the glycerol backbone. PA is then transferred to the inner mitochondrial membrane to continue cardiolipin synthesis. Fourth, magnesium-dependent phosphatidate cytidylyltransferase catalyzes the conversion of PA into CDP-diacylglycerol. Fifth, CDP-diacylglycerol--glycerol-3-phosphate 3-phosphatidyltransferase synthesizes phosphatidylglycerophosphate (PGP). Sixth, phosphatidylglycerophosphatase and protein-tyrosine phosphatase dephosphorylates PGP to form phosphatidylglycerol (PG). Last, cardiolipin synthase catalyzes the synthesis of cardiolipin by transferring a phosphatidyl group from a second CDP-diacylglycerol to PG. It requires a divalent metal cation cofactor.

Reactions among these elements:
1. Dihydroxyacetone phosphate + NADH => Glycerol 3-phosphate + NAD; catalysed by Glycerol-3-phosphate dehydrogenase [NAD(+)], cytoplasmic (GPD1)

Proteins:
Glycerol-3-phosphate dehydrogenase [NAD(+)], cytoplasmic (GPD1, P21695); 1-Acyl-sn-glycerol-3-phosphate acyltransferase epsilon (AGPAT5, Q9NUQ2); Phosphatidate cytidylyltransferase 2 (CDS2, O95674); CDP-diacylglycerol--glycerol-3-phosphate 3-phosphatidyltransferase, mitochondrial (PGS1, Q32NB8); Phosphatidylglycerophosphatase and protein-tyrosine phosphatase 1 (PTPMT1, Q8WUK0); Glycerol-3-phosphate acyltransferase

Genes in the diagram:
GPAM

Metabolites:
Coenzyme A; Cytidine monophosphate; Cytidine triphosphate; Dihydroxyacetone phosphate; Eicosatrienoyl-CoA; Glycerol 3-phosphate; Hydrogen Ion; LysoPA(16:1(9Z)/0:0); NAD; NADH; PG(16:0/16:0); Phosphate; Pyrophosphate; Water

References:
PMID 16678169, PMID 21173190, PMID 22409430, PMID 18238778, PMID 16460752, PMID 24549054, PMID 7772607, PMID 14702039, PMID 17974005